Path2Models BMID000000140866: Caprolactam degradation
Organism: Calditerrivibrio nitroreducens (strain DSM 19672 / NBRC 101217 / Yu37-1)
1 reaction and 1 gene.
The model assigns no subsystems; reactions are grouped by the KEGG pathway of their KEGG reaction, so a group may be only a fragment of its pathway. Arrows are two-way because the pipeline did not curate directions.

reaction | equation | compartment | EC | gene rule | PMID
MNXR60328_i: (S)-3-hydroxyacyl-CoA:NAD+ oxidoreductase | H(+) + NADH(2-) + 3-oxoadipyl-CoA(5-) <-> 3-hydroxyadipyl-CoA + NAD(+) | intracellular | 1.1.1.157, 1.1.1.35 | MetaCyc_GHD1_355_MONOMER | -